De Novo Triacylglycerol Biosynthesis TG(18:0/18:3(6Z,9Z,12Z)/22:5(7Z,10Z,13Z,16Z,19Z)) (SMP0074653, PW075669)

Organism: Bos taurus
Category: Metabolic

Summary
A triglyceride (TG, triacylglycerol, TAG, or triacylglyceride) is an ester derived from glycerol and three fatty acids. Triglycerides are the main constituents of body fat in humans and other animals, as well as vegetable fat. They are also present in the blood to enable the bidirectional transference of adipose fat and blood glucose from the liver, and are a major component of human skin oils (Wikipedia). De novo biosynthesis of triglycerides is also known as the phosphatidic acid pathway, and it is mainly associated with the liver and adipose tissue. All membrane-localized enzymes are coloured dark green in the image. First, dihydroxyacetone phosphate (or glycerone phosphate) from glycolysis is used by the cytosolic enzyme glycerol-3-phosphate dehydrogenase [NAD(+)] to synthesize sn-glycerol 3-phosphate. Second, the mitochondrial outer membrane enzyme glycerol-3-phosphate acyltransferase esterifies an acyl-group to the sn-1 position of sn-glycerol 3-phosphate to form 1-acyl-sn-glycerol 3-phosphate (lysophosphatidic acid or LPA). The next three steps are localized to the endoplasmic reticulum membrane. The enzyme 1-acyl-sn-glycerol-3-phosphate acyltransferase converts LPA into phosphatidic acid (1,2-diacyl-sn-glycerol 3-phosphate) by esterifying an acyl-group to the sn-2 position of the glycerol backbone. Next, magnesium-dependent phosphatidate phosphatase catalyzes the conversion of phosphatidic acid into diacylglycerol. Last, the enzyme diacylglycerol O-acyltransferase synthesizes triacylglycerol from diacylglycerol and a fatty acyl-CoA.

Reactions
1. NADH + Dihydroxyacetone phosphate + Hydrogen Ion => NAD + Glycerol 3-phosphate; enzyme: Glycerol-3-phosphate dehydrogenase [NAD(+)], cytoplasmic (GPD1)
2. Stearoyl-CoA + Glycerol 3-phosphate => Coenzyme A + LPA(18:0/0:0); enzyme: Dihydroxyacetone phosphate acyltransferase (GNPAT)
3. Transport: LPA(18:0/0:0) [Mitochondrial Outer Membrane] => LPA(18:0/0:0) [Endoplasmic Reticulum Membrane]
4. LPA(18:0/0:0) + gamma-Linolenoyl-CoA => Coenzyme A + PA(18:0/18:3(6Z,9Z,12Z)); enzyme: 1-acyl-sn-glycerol-3-phosphate acyltransferase alpha (AGPAT1)
5. PA(18:0/18:3(6Z,9Z,12Z)) + Water => DG(18:0/18:3(6Z,9Z,12Z)/0:0) + Phosphate; enzyme: Lipin 1 (LPIN1)
6. Clupanodonoyl-CoA + DG(18:0/18:3(6Z,9Z,12Z)/0:0) => Coenzyme A + TG(18:0/18:3(6Z,9Z,12Z)/22:5(7Z,10Z,13Z,16Z,19Z)); enzyme: Diacylglycerol O-acyltransferase 1 (DGAT1)

Linked pathways
Glycolysis via Dihydroxyacetone phosphate

Proteins
Glycerol-3-phosphate dehydrogenase [NAD(+)], cytoplasmic (GPD1, Q5EA88); Dihydroxyacetone phosphate acyltransferase (GNPAT, A4IF87); Lipin 1 (LPIN1, E1BPE8); Diacylglycerol O-acyltransferase 1 (DGAT1, Q8MK44); 1-acyl-sn-glycerol-3-phosphate acyltransferase alpha (AGPAT1, Q95JH2)

Metabolites
Clupanodonoyl-CoA; Coenzyme A; DG(18:0/18:3(6Z,9Z,12Z)/0:0); Dihydroxyacetone phosphate; Glycerol 3-phosphate; Hydrogen Ion; LPA(18:0/0:0); NAD; NADH; PA(18:0/18:3(6Z,9Z,12Z)); Phosphate; Stearoyl-CoA; TG(18:0/18:3(6Z,9Z,12Z)/22:5(7Z,10Z,13Z,16Z,19Z)); Water; gamma-Linolenoyl-CoA